One subsystem of AGORA2 Pseudomonas fragi B25, a genome-scale metabolic model of Pseudomonas fragi B25, version 2.01: 5 reactions and 4 genes.
Reactions are grouped by the subsystem they have in other AGORA2 strains.

reaction | equation | compartment | EC | gene rule | PMID
L-Arabinonate hydro-lyase | L-Arabinonate <-> 2-Dehydro-3-deoxy-L-pentonate + H2O | cytoplasm | 4.2.1.25 | O5A_RS0109570 | -
galactarate dehydratase | D-Galactarate -> 5-Dehydro-4-deoxy-D-glucarate + H2O | cytoplasm | 4.2.1.42 | O5A_RS0122755 | -
5-Dehydro-4-deoxy-D-glucarate hydro-lyase (decarboxylating), irreversible | 5-Dehydro-4-deoxy-D-glucarate + H+ -> 2,5-Dioxopentanoate + CO2 + H2O | cytoplasm | - | O5A_RS0122765 | -
glucarate dehydratase | D-glucarate(2-) -> 5-Dehydro-4-deoxy-D-glucarate + H2O | cytoplasm | 4.2.1.40 | O5A_RS0110825 | -
D-glucarate hydro-lyase | D-glucarate(2-) -> 2-Dehydro-3-deoxy-D-glucarate + H2O | cytoplasm | 4.2.1.40 | O5A_RS0110825 | -

Genes: O5A_RS0109570, O5A_RS0122765, O5A_RS0122755, O5A_RS0110825

Subsystem: Ascorbate and aldarate metabolism